One subsystem of Path2Models BMID000000141206, a genome-scale metabolic model of Bacillus subtilis subsp. spizizenii (strain ATCC 23059 / NRRL B-14472 / W23): 22 reactions and 19 genes.
The model assigns no subsystems; reactions are grouped by the KEGG pathway of their KEGG reaction, so a group may be only a fragment of its pathway. Arrows are two-way because the pipeline did not curate directions.

- H(+) + CMP + 3-sn-phosphatidyl-L-serine <-> a CDP-diacylglycerol + L-serine in the intracellular. CDP-diacylglycerol:L-serine 3-phosphatidyltransferase (EC 2.7.8.8), encoded by BSUW23_01155.
- H(+) + diphosphate(3-) + a CDP-diacylglycerol <-> H(+) + a 1,2-diacylglycerol-3-phosphate + CTP(3-) in the intracellular. CTP:phosphatidate cytidyltransferase (EC 2.7.7.41), encoded by BSUW23_08520.
- a 1,2-diacylglycerol-3-phosphate + CoA <-> 1-acyl-sn-glycerol 3-phosphate + acyl-CoA in the intracellular. acyl-CoA:1-acyl-sn-glycerol-3-phosphate 2-O-acyltransferase (EC 2.3.1.51), encoded by BSUW23_04815.
- CoA + 1-acyl-sn-glycerol 3-phosphate <-> acyl-CoA + sn-glycerol 3-phosphate(2-) in the intracellular. acyl-CoA:sn-glycerol-3-phosphate 1-O-acyltransferase (EC 2.3.1.15), encoded by BSUW23_08175 or BSUW23_09290.
- H2O + sn-glycero-3-phosphoethanolamine zwitterion <-> H(+) + ethanolamine + sn-glycerol 3-phosphate(2-) in the intracellular. sn-Glycero-3-phosphoethanolamine glycerophosphohydrolase (EC 3.1.4.2, 3.1.4.46), encoded by BSUW23_01090 or BSUW23_04860 or BSUW23_11955 or BSUW23_13910.
- ethanolamine + 3-sn-phosphatidyl-L-serine <-> sn-glycero-3-phosphoethanolamine zwitterion + L-serine in the intracellular. L-1-phosphatidylethanolamine:L-serine phosphatidyltransferase (EC 2.7.8.29), encoded by BSUW23_01165.
- H2O + 1-acyl-sn-glycero-3-phosphoethanolamine <-> H(+) + sn-glycero-3-phosphoethanolamine zwitterion + fatty acid anion in the intracellular. 1-Acyl-sn-glycero-3-phosphoethanolamine aldehydohydrolase (EC 3.1.1.5), encoded by BSUW23_14795.
- H2O + 2-acyl-sn-glycero-3-phosphoethanolamine <-> sn-glycero-3-phosphoethanolamine zwitterion + fatty acid anion in the intracellular. L-2-Lysophosphatidylethanolamine aldehydohydrolase (EC 3.1.1.5), encoded by BSUW23_14795.
- H2O + 2-acylglycerophosphocholine <-> H(+) + L-alpha-glycerophosphocholine + fatty acid anion in the intracellular. R02744 (EC 3.1.1.5), encoded by BSUW23_14795.
- H2O + 1-acylglycerophosphocholine <-> L-alpha-glycerophosphocholine + fatty acid anion in the intracellular. 1-Acyl-sn-glycero-3-phosphocholine acylhydrolase (EC 3.1.1.4, 3.1.1.5), encoded by BSUW23_14795.
- H2O + L-alpha-glycerophosphocholine <-> H(+) + sn-glycerol 3-phosphate(2-) + choline in the intracellular. sn-Glycero-3-phosphocholine glycerophosphohydrolase (EC 3.1.4.2, 3.1.4.46), encoded by BSUW23_01090 or BSUW23_04860 or BSUW23_11955 or BSUW23_13910.
- H(+) + NADH(2-) + glycerone phosphate <-> sn-glycerol 3-phosphate(2-) + NAD(+) in the intracellular. sn-Glycerol-3-phosphate:NAD+ 2-oxidoreductase (EC 1.1.1.261, 1.1.1.8, 1.1.1.94), encoded by BSUW23_11200.
- H(+) + NADPH + glycerone phosphate <-> NADP(+) + sn-glycerol 3-phosphate(2-) in the intracellular. sn-Glycerol-3-phosphate:NADP+ 2-oxidoreductase (EC 1.1.1.261, 1.1.1.94), encoded by BSUW23_11200.
- H(+) + sn-glycerol 3-phosphate(2-) + FAD <-> H(+) + FADH2 + glycerone phosphate in the intracellular. sn-Glycerol-3-phosphate:(acceptor) 2-oxidoreductase (EC 1.1.5.3, 1.1.99.5), encoded by BSUW23_04695.
- H(+) + diphosphate(3-) + CDP-glycerol(2-) <-> H(+) + CTP(3-) + sn-glycerol 3-phosphate(2-) in the intracellular. CTP:sn-glycerol-3-phosphate cytidylyltransferase (EC 2.7.7.39), encoded by BSUW23_17550.
- H(+) + a 1,2-diacylglycerol-3-phosphate + CDP <-> 1,2-diacyl-sn-glycerol + CTP(3-) in the intracellular. CTP:1,2-diacyl-sn-glycerol 3-phosphotransferase (EC 2.7.1.174), encoded by BSUW23_12545.
- H(+) + a 1,2-diacylglycerol-3-phosphate + ADP <-> ATP + 1,2-diacyl-sn-glycerol in the intracellular. ATP:1,2-diacylglycerol 3-phosphotransferase (EC 2.7.1.107), encoded by BSUW23_12545.
- 1,2-diacyl-sn-glycerol + phosphate <-> a 1,2-diacylglycerol-3-phosphate + H2O in the intracellular. 1,2-diacyl-sn-glycerol 3-phosphate phosphohydrolase (EC 3.1.3.4, 3.1.3.81), encoded by BSUW23_12545.
- H(+) + CMP + 3-(3-sn-phosphatidyl)-sn-glycerol 1-phosphate <-> a CDP-diacylglycerol + sn-glycerol 3-phosphate(2-) in the intracellular. CDP-diacylglycerol:sn-glycerol-3-phosphate 3-phosphatidyltransferase (EC 2.7.8.5), encoded by BSUW23_08700.
- H(+) + CMP + a cardiolipin <-> a CDP-diacylglycerol + sn-glycerol 3-phosphate(2-) in the intracellular. CDP-diacylglycerol:phosphatidylglycerol 3-phosphatidyltransferase (EC 2.7.8.-, 2.7.8.5), encoded by BSUW23_18025 or BSUW23_18370 or BSUW23_18395.
- alditol + a cardiolipin <-> 2 sn-glycerol 3-phosphate(2-) in the intracellular. R07390 (EC 2.7.8.-), encoded by BSUW23_18025 or BSUW23_18370 or BSUW23_18395.
- H(+) + 3-sn-phosphatidyl-L-serine <-> CO(2) + sn-glycero-3-phosphoethanolamine zwitterion in the intracellular. Phsophatidyl-L-serine carboxy-lyase (EC 4.1.1.65), encoded by BSUW23_01165.

Subsystem: Glycerophospholipid metabolism